One subsystem of LPlantarum (Anna-cell/mimeco), a genome-scale metabolic model of an organism or community that the file does not name: 20 reactions and 4 genes.

1. Palmitoyl-CoA hydrolase, EC 3.1.2.2
   H2O + Palmitoyl-CoA => H+ + CoA + Palmitate  (cytosol)

2. Dodecanoyl-[acyl-carrier-protein] hydrolase, EC 3.1.2.21
   H2O + Dodecanoyl-ACP => H+ + ACP + ddca  (cytosol)
   Genes: WP_003642971.1 or WP_013355989.1 or WP_022638760.1 or WP_062689377.1

3. fatty-acyl-ACP hydrolase, EC 3.1.2.14
   H2O + Decanoyl-ACP => H+ + ACP + Decanoate  (cytosol)

4. fatty-acyl-ACP hydrolase, EC 3.1.2.14
   H2O + Myristoyl-ACP => H+ + ACP + Myristic acid  (cytosol)

5. fatty-acyl-ACP hydrolase, EC 3.1.2.14
   H2O + Octanoyl-ACP => H+ + ACP + octanoate  (cytosol)

6. decanoyl-CoA hydrolase, EC 3.1.2.2
   H2O + Decanoyl-CoA => H+ + CoA + Decanoate  (cytosol)

7. lauroyl-CoA hydrolase, EC 3.1.2.2
   H2O + Lauroyl-CoA => H+ + CoA + ddca  (cytosol)

8. myristoyl-CoA hydrolase, EC 3.1.2.2
   H2O + Myristoyl-CoA => H+ + CoA + Myristic acid  (cytosol)

9. Stearoyl-CoA hydrolase, EC 3.1.2.2
   H2O + strcoa => H+ + CoA + ocdca  (cytosol)

10. fatty-acyl-ACP hydrolase, EC 3.1.2.14
   H2O + Octadecanoyl-ACP => H+ + ACP + ocdca  (cytosol)

11. Icosanoyl-CoA hydrolase, EC 3.1.2.2
   H2O + Icosanoyl-CoA => 2 H+ + CoA + Arachidic acid  (cytosol)

12. Oleoyl-CoA hydrolase, EC 3.1.2.2
   H2O + Oleoyl-CoA => H+ + CoA + Oleate  (cytosol)

13. Linoleoyl-CoA hydrolase, EC 3.1.2.2
   H2O + Linoleoyl-CoA => 2 H+ + CoA + Linoleate  (cytosol)

14. rxn11713, EC 3.1.2.2
   H2O + alpha-Linolenoyl-CoA => 2 H+ + CoA + Linolenate  (cytosol)

15. rxn11714, EC 3.1.2.2
   H2O + (5Z,8Z,11Z,14Z,17Z)-Icosapentaenoyl-CoA => 2 H+ + CoA + Eicosapentaenoic acid  (cytosol)

16. rxn11715, EC 3.1.2.2
   H2O + (4Z,7Z,10Z,13Z,16Z,19Z)-Docosahexaenoyl-CoA => 2 H+ + CoA + Docosahexaenoic acid  (cytosol)

17. rxn11716, EC 3.1.2.2
   H2O + gamma-Linolenoyl-CoA => 2 H+ + CoA + Gamolenic acid  (cytosol)

18. rxn11717, EC 3.1.2.2
   H2O + 8,11,14-Icosatrienoyl-CoA => 2 H+ + CoA + 8,11,14-Icosatrienoate  (cytosol)

19. rxn11718, EC 3.1.2.2
   H2O + Arachidonyl-CoA => 2 H+ + CoA + Arachidonate  (cytosol)

20. RXN-9548, EC 3.1.2.14
   H2O + Stearoyl-[acyl-carrier protein] => H+ + ACP + ocdca  (cytosol)

Genes: WP_003642971.1, WP_013355989.1, WP_022638760.1, WP_062689377.1

Subsystem: bacterial bioluminescence